One subsystem of ecModel_batch (SysBioChalmers/EnzymeConstrained_humanModels), a genome-scale metabolic model of Homo sapiens: 11 reactions and 9 genes.

1. (arm)
   ATP + mannose => pmet_HMR_4490  (cytosol)
   Genes: HKDC1 or HK2

2. (No1)
   4.4587e-06 prot_Q2TB90 [extracellular] + pmet_HMR_4490 [cytosol] => ADP [cytosol] + mannose-6-phosphate [cytosol]
   Genes: HKDC1

3. (No2)
   4.4587e-06 prot_P52789 [extracellular] + pmet_HMR_4490 [cytosol] => ADP [cytosol] + mannose-6-phosphate [cytosol]
   Genes: HK2

4. (arm)
   fructose-2,6-bisphosphate + H2O => pmet_HMR_4706  (cytosol)
   Genes: TIGAR or DLX4 or PFKFB4 or PFKFB2 or PFKFB1 or PFKFB3

5. (No1)
   pmet_HMR_4706 [cytosol] + 0.0027778 prot_Q9NQ88 [extracellular] => fructose-6-phosphate [cytosol] + Pi [cytosol]
   Genes: TIGAR

6. (No2)
   pmet_HMR_4706 [cytosol] + 0.00062143 prot_Q92988 [extracellular] => fructose-6-phosphate [cytosol] + Pi [cytosol]
   Genes: DLX4

7. (No3)
   0.00062143 prot_Q16877 [extracellular] + pmet_HMR_4706 [cytosol] => fructose-6-phosphate [cytosol] + Pi [cytosol]
   Genes: PFKFB4

8. (No4)
   0.00062143 prot_O60825 [extracellular] + pmet_HMR_4706 [cytosol] => fructose-6-phosphate [cytosol] + Pi [cytosol]
   Genes: PFKFB2

9. (No5)
   0.00062143 prot_P16118 [extracellular] + pmet_HMR_4706 [cytosol] => fructose-6-phosphate [cytosol] + Pi [cytosol]
   Genes: PFKFB1

10. (No6)
   0.00062143 prot_Q16875 [extracellular] + pmet_HMR_4706 [cytosol] => fructose-6-phosphate [cytosol] + Pi [cytosol]
   Genes: PFKFB3

11. (No1)
   GDP-4-dehydro-6-deoxy-D-mannose [cytosol] + H+ [cytosol] + NADPH [cytosol] + 0.00037037 prot_Q13630 [extracellular] => GDP-L-fucose [cytosol] + NADP+ [cytosol]
   Genes: GFUS

Genes: HKDC1, HK2, TIGAR, DLX4, PFKFB4, PFKFB2, PFKFB1, PFKFB3, GFUS

Subsystem: Fructose and Mannose metabolism